A KEGG organism pathway
Organism: Klebsiella pneumoniae blaNDM-1 (Prokaryotes > Bacteria > Enterobacteria > Klebsiella)
The steps and any description are KEGG's general ones. This genome's genes are matched to them by orthology.

Reactions:
  L-Aspartate => 4-Phospho-L-aspartate. ATP + L-Aspartate <=> ADP + 4-Phospho-L-aspartate (R00480, EC 2.7.2.4). Catalysed by aspartate kinase: FH42_18390; bifunctional aspartokinase / homoserine dehydrogenase 1: thrA (FH42_20820); bifunctional aspartokinase / homoserine dehydrogenase 2: metL (FH42_17525).
  Sulfate => Adenylyl sulfate. ATP + Sulfate <=> Diphosphate + Adenylyl sulfate (R00529, EC 2.7.7.4). Catalysed by sulfate adenylyltransferase subunit 1: cysN (FH42_11585); sulfate adenylyltransferase subunit 2: FH42_11590.
  Pyruvate + L-Aspartate 4-semialdehyde => (2S,4S)-4-Hydroxy-2,3,4,5-tetrahydrodipicolinate. L-Aspartate 4-semialdehyde + Pyruvate <=> (2S,4S)-4-Hydroxy-2,3,4,5-tetrahydrodipicolinate + H2O (R10147, EC 4.3.3.7). Catalysed by 4-hydroxy-tetrahydrodipicolinate synthase: FH42_04110, FH42_08120, FH42_10180.
  (2S,4S)-4-Hydroxy-2,3,4,5-tetrahydrodipicolinate => 2,3,4,5-Tetrahydrodipicolinate. 2,3,4,5-Tetrahydrodipicolinate + NAD+ + H2O <=> (2S,4S)-4-Hydroxy-2,3,4,5-tetrahydrodipicolinate + NADH + H+ (R04198, EC 1.17.1.8). Catalysed by 4-hydroxy-tetrahydrodipicolinate reductase: FH42_21005.
  (2S,4S)-4-Hydroxy-2,3,4,5-tetrahydrodipicolinate => 2,3,4,5-Tetrahydrodipicolinate. 2,3,4,5-Tetrahydrodipicolinate + NADP+ + H2O <=> (2S,4S)-4-Hydroxy-2,3,4,5-tetrahydrodipicolinate + NADPH + H+ (R04199, EC 1.17.1.8). Catalysed by 4-hydroxy-tetrahydrodipicolinate reductase: FH42_21005.

Other genes on the map:
  FH42_04900: aspartate-semialdehyde dehydrogenase [K00133; EC 1.2.1.11]
  FH42_15330: aspartate-semialdehyde dehydrogenase [K00133; EC 1.2.1.11]

Compounds on the reference map, across all species:
S-Adenosyl-L-methionine; Pyruvate; L-Aspartate; Sulfate; L-Arginine; L-Serine; L-Tyrosine; L-Threonine; Adenylyl sulfate; L-Aspartate 4-semialdehyde; Isonocardicin A; 3-(4-Hydroxyphenyl)pyruvate; Nocardicin E; Nocardicin A; 4-Phospho-L-aspartate; (S)-4-Hydroxymandelate; 4-Hydroxyphenylglyoxylate; 2,3,4,5-Tetrahydrodipicolinate; N-Acetyl-L-2-amino-6-oxopimelate; L-4-Hydroxyphenylglycine; SQ 26180; Nocardicin C; Isonocardicin C; Nocardicin G; (2S,4S)-4-Hydroxy-2,3,4,5-tetrahydrodipicolinate; C20911; C20912; C20913; C20914; C20915; C20916; Tabtoxin; Tabtoxinine-beta-lactam; Isotabtoxin; Tabtoxinine-delta-lactam; N1-Acetyl-tabtoxinine-beta-lactam; Sulfazecin; MM 42842; 3alpha-Hydroxy-3-aminoacylmonobactamic acid

This pathway is Monobactam biosynthesis - Klebsiella pneumoniae blaNDM-1.
KEGG pathway kpb00261
Class: Metabolism > Biosynthesis of other secondary metabolites

Monobactams are beta-lactam antibiotics containing a monocyclic beta-lactam nucleus, which is structurally different from penicillin and cephalosporin core structures with another fused ring. This diagram shows biosynthesis of nocardicin A, a naturally occurring monobactam, via the pentapeptide formed by condensation of L-4-hydroxyphenylglycine (L-pHPG), L-arginine and L-serine. Other naturally occurring monobactams are also shown but the biosynthetic pathway is not yet fully characterized. Sulfazecin and other 3-aminomonobactamic acid derivatives are derived from serine or threonine, and tabtoxinine-beta-lactam is a phytotoxin. Aztreonam, a synthetic monobactam originally isolated as SQ 26,180 from Chromobacterium violaceum, is the first clinically used monobactam.

Related pathways:
  Alanine, aspartate and glutamate metabolism; Glycine, serine and threonine metabolism; Lysine biosynthesis; Phenylalanine, tyrosine and tryptophan biosynthesis
